One subsystem of AGORA2 Salmonella enterica subsp enterica serovar Enteritidis str CDC 2010K 1795, a genome-scale metabolic model of Salmonella enterica subsp enterica serovar Enteritidis str CDC 2010K 1795, version 2.01: 404 reactions (part 1 of 2).

1. (S)-propane-1,2-diol diffusion extracellular to periplasm
   (S)-propane-1,2-diol [extracellular space] ⇌ (S)-propane-1,2-diol [periplasm]

2. S-Propane-1,2-diol facilitated transport, periplasmatic
   (S)-propane-1,2-diol [periplasm] ⇌ (S)-propane-1,2-diol [cytosol]

3. 1,5-Diaminopentane diffusion extracellular to periplasm
   1,5-Diaminopentane [extracellular space] ⇌ 1,5-Diaminopentane [periplasm]

4. Lysine/Cadaverine antiporter, periplasmatic
   1,5-Diaminopentane [cytosol] + H+ [periplasm] + L-lysine [periplasm] ⇌ 1,5-Diaminopentane [periplasm] + H+ [cytosol] + L-lysine [cytosol]

5. L-lysine reversible transport via proton symport, periplasmatic
   H+ [periplasm] + L-lysine [periplasm] ⇌ H+ [cytosol] + L-lysine [cytosol]

6. L-lysine transport out via proton antiport (cytoplasm to extracellular), periplasmatic
   H+ [periplasm] + L-lysine [cytosol] → H+ [cytosol] + L-lysine [periplasm]

7. L-lysine diffusion extracellular to periplasm
   L-lysine [extracellular space] ⇌ L-lysine [periplasm]

8. 1,5-Diaminopentane (cadaverine) export, periplasmatic
   1,5-Diaminopentane [cytosol] → 1,5-Diaminopentane [periplasm]

9. 2-Dehydro-3-deoxy-D-gluconate diffusion extracellular to periplasm
   2-Dehydro-3-deoxy-D-gluconate [extracellular space] ⇌ 2-Dehydro-3-deoxy-D-gluconate [periplasm]

10. 2-dehydro-3-deoxy-D-gluconate transport via proton symport, reversible, periplasmatic
   2-Dehydro-3-deoxy-D-gluconate [periplasm] + H+ [periplasm] ⇌ 2-Dehydro-3-deoxy-D-gluconate [cytosol] + H+ [cytosol]

11. 2-Demethylmenaquinone 8 diffusion extracellular to periplasm
   2-Demethylmenaquinone 8 [extracellular space] ⇌ 2-Demethylmenaquinone 8 [periplasm]

12. 2-Demethylmenaquinone 8 uptake via ABC transporter, periplasmatic
   2-Demethylmenaquinone 8 [periplasm] + ATP [cytosol] + H2O [cytosol] → 2-Demethylmenaquinone 8 [cytosol] + ADP [cytosol] + H+ [cytosol] + phosphate [cytosol]

13. (3,4-dihydroxyphenyl)acetate diffusion extracellular to periplasm
   (3,4-dihydroxyphenyl)acetate [extracellular space] ⇌ (3,4-dihydroxyphenyl)acetate [periplasm]

14. (3,4-dihydroxyphenyl)acetate transport in via proton symport reversible, periplasmatic
   (3,4-dihydroxyphenyl)acetate [periplasm] + H+ [periplasm] ⇌ (3,4-dihydroxyphenyl)acetate [cytosol] + H+ [cytosol]

15. L-dopa diffusion extracellular to periplasm
   L-dopa [extracellular space] ⇌ L-dopa [periplasm]

16. L-Dopa/Dopamine antiport, periplasmatic
   L-dopa [periplasm] + Dopamine [cytosol] ⇌ L-dopa [cytosol] + Dopamine [periplasm]

17. Dopamine diffusion extracellular to periplasm
   Dopamine [extracellular space] ⇌ Dopamine [periplasm]

18. 3-Hydroxyphenylacetate diffusion extracellular to periplasm
   3-Hydroxyphenylacetate [extracellular space] ⇌ 3-Hydroxyphenylacetate [periplasm]

19. 3-Hydroxyphenylacetate transport in via proton symport reversible, periplasmatic
   3-Hydroxyphenylacetate [periplasm] + H+ [periplasm] ⇌ 3-Hydroxyphenylacetate [cytosol] + H+ [cytosol]

20. 4-Aminobutanoate diffusion extracellular to periplasm
   4-Aminobutanoate [extracellular space] ⇌ 4-Aminobutanoate [periplasm]

21. Transport of 4-Aminobutyrate  via Proton Symport, Reversible, periplasmatic
   4-Aminobutanoate [periplasm] + H+ [periplasm] ⇌ 4-Aminobutanoate [cytosol] + H+ [cytosol]

22. 5-aminosalicylic acid (Mesalamine) diffusion extracellular to periplasm
   5-Aminosalicylic Acid (Mesalamine) [extracellular space] ⇌ 5-Aminosalicylic Acid (Mesalamine) [periplasm]

23. 5-aminosalicylic acid permease, periplasmatic
   5-Aminosalicylic Acid (Mesalamine) [periplasm] ⇌ 5-Aminosalicylic Acid (Mesalamine) [cytosol]

24. 5-Fluorouracil diffusion extracellular to periplasm
   5-Fluorouracil [extracellular space] ⇌ 5-Fluorouracil [periplasm]

25. 5-Fluorouracil transport via Faciliated Diffusion, periplasmatic
   5-Fluorouracil [periplasm] ⇌ 5-Fluorouracil [cytosol]

26. 7-Aminoclonazepam diffusion extracellular to periplasm
   7-Aminoclonazepam [extracellular space] ⇌ 7-Aminoclonazepam [periplasm]

27. N-Acetyl-5-Aminosalicylic Acid permease, periplasmatic
   N-Acetyl-5-Aminosalicylic Acid [cytosol] ⇌ N-Acetyl-5-Aminosalicylic Acid [periplasm]

28. N-Acetyl-5-Aminosalicylic Acid diffusion extracellular to periplasm
   N-Acetyl-5-Aminosalicylic Acid [extracellular space] ⇌ N-Acetyl-5-Aminosalicylic Acid [periplasm]

29. acetaldehyde diffusion extracellular to periplasm
   Acetaldehyde [extracellular space] ⇌ Acetaldehyde [periplasm]

30. Acetaldehyde Reversible Transport, periplasmatic
   Acetaldehyde [periplasm] ⇌ Acetaldehyde [cytosol]

31. N-acetyl-D-glucosamine diffusion extracellular to periplasm
   N-acetyl-D-glucosamine [extracellular space] ⇌ N-acetyl-D-glucosamine [periplasm]

32. N-acetylglucosamine transport via proton symport irreversible, periplasmatic
   N-acetyl-D-glucosamine [periplasm] + H+ [periplasm] → N-acetyl-D-glucosamine [cytosol] + H+ [cytosol]

33. N-Acetyl-D-glucosamine transport via PEP:Pyr PTS, periplasmatic
   N-acetyl-D-glucosamine [periplasm] + Phosphoenolpyruvate [cytosol] → N-acetyl-D-glucosamine 6-phosphate(2-) [cytosol] + Pyruvate [cytosol]

34. Transport of Pyruvate Reversible via Proton Symport, periplasmatic
   H+ [periplasm] + Pyruvate [periplasm] ⇌ H+ [cytosol] + Pyruvate [cytosol]

35. N-Acetylisoniazid permease, periplasmatic
   N-Acetylisoniazid [cytosol] ⇌ N-Acetylisoniazid [periplasm]

36. N-Acetylisoniazid diffusion extracellular to periplasm
   N-Acetylisoniazid [extracellular space] ⇌ N-Acetylisoniazid [periplasm]

37. N-acetylneuraminate diffusion extracellular to periplasm
   N-acetylneuraminate [extracellular space] ⇌ N-acetylneuraminate [periplasm]

38. N-acetylneuraminic acid uptake via ABC transporter, periplasmatic
   N-acetylneuraminate [periplasm] + ATP [cytosol] + H2O [cytosol] → N-acetylneuraminate [cytosol] + ADP [cytosol] + H+ [cytosol] + phosphate [cytosol]

39. acetate diffusion extracellular to periplasm
   Acetate [extracellular space] ⇌ Acetate [periplasm]

40. acetate transporter, periplasmatic
   Acetate [periplasm] ⇌ Acetate [cytosol]

41. Adenine diffusion extracellular to periplasm
   Adenine [extracellular space] ⇌ Adenine [periplasm]

42. Adenosylcobalamin diffusion extracellular to periplasm
   Adenosylcobalamin [extracellular space] ⇌ Adenosylcobalamin [periplasm]

43. Adenosylcobalamin transport via ABC system, periplasmatic
   Adenosylcobalamin [periplasm] + ATP [cytosol] + H2O [cytosol] → Adenosylcobalamin [cytosol] + ADP [cytosol] + H+ [cytosol] + phosphate [cytosol]

44. Release of B12 by SIMPle Diffusion, periplasmatic
   Adenosylcobalamin [cytosol] → Adenosylcobalamin [periplasm]

45. 2-Oxoglutarate diffusion extracellular to periplasm
   2-Oxoglutarate [extracellular space] ⇌ 2-Oxoglutarate [periplasm]

46. 2-oxoglutarate reversible transport via symport, periplasmatic
   2-Oxoglutarate [periplasm] + H+ [periplasm] ⇌ 2-Oxoglutarate [cytosol] + H+ [cytosol]

47. L-alanyl-L-aspartate diffusion extracellular to periplasm
   L-alanyl-L-aspartate [extracellular space] ⇌ L-alanyl-L-aspartate [periplasm]

48. L-alanyl-L-aspartate transport via ABC system, periplasmatic
   L-alanyl-L-aspartate [periplasm] + ATP [cytosol] + H2O [cytosol] → ADP [cytosol] + L-alanyl-L-aspartate [cytosol] + H+ [cytosol] + phosphate [cytosol]

49. L-alanyl-L-glutamine diffusion extracellular to periplasm
   L-alanyl-L-glutamine [extracellular space] ⇌ L-alanyl-L-glutamine [periplasm]

50. L-alanyl-L-glutamine transport via ABC system, periplasmatic
   L-alanyl-L-glutamine [periplasm] + ATP [cytosol] + H2O [cytosol] → ADP [cytosol] + L-alanyl-L-glutamine [cytosol] + H+ [cytosol] + phosphate [cytosol]

51. L-alanyl-L-glutamate diffusion extracellular to periplasm
   L-alanyl-L-glutamate [extracellular space] ⇌ L-alanyl-L-glutamate [periplasm]

52. L-alanyl-L-glutamate transport via ABC system, periplasmatic
   L-alanyl-L-glutamate [periplasm] + ATP [cytosol] + H2O [cytosol] → ADP [cytosol] + L-alanyl-L-glutamate [cytosol] + H+ [cytosol] + phosphate [cytosol]

53. L-alanylglycine diffusion extracellular to periplasm
   L-alanylglycine [extracellular space] ⇌ L-alanylglycine [periplasm]

54. L-alanylglycine transport via ABC system, periplasmatic
   L-alanylglycine [periplasm] + ATP [cytosol] + H2O [cytosol] → ADP [cytosol] + L-alanylglycine [cytosol] + H+ [cytosol] + phosphate [cytosol]

55. L-alanyl-L-histidine diffusion extracellular to periplasm
   L-alanyl-L-histidine [extracellular space] ⇌ L-alanyl-L-histidine [periplasm]

56. L-alanyl-L-histidine transport via ABC system, periplasmatic
   L-alanyl-L-histidine [periplasm] + ATP [cytosol] + H2O [cytosol] → ADP [cytosol] + L-alanyl-L-histidine [cytosol] + H+ [cytosol] + phosphate [cytosol]

57. L-alanyl-L-leucine diffusion extracellular to periplasm
   L-alanyl-L-leucine [extracellular space] ⇌ L-alanyl-L-leucine [periplasm]

58. L-alanyl-L-leucine transport via ABC system, periplasmatic
   L-alanyl-L-leucine [periplasm] + ATP [cytosol] + H2O [cytosol] → ADP [cytosol] + L-alanyl-L-leucine [cytosol] + H+ [cytosol] + phosphate [cytosol]

59. L-alanyl-L-threonine diffusion extracellular to periplasm
   L-alanyl-L-threonine [extracellular space] ⇌ L-alanyl-L-threonine [periplasm]

60. L-alanyl-L-threonine transport via ABC system, periplasmatic
   L-alanyl-L-threonine [periplasm] + ATP [cytosol] + H2O [cytosol] → ADP [cytosol] + L-alanyl-L-threonine [cytosol] + H+ [cytosol] + phosphate [cytosol]

61. D-alanine diffusion extracellular to periplasm
   D-alanine [extracellular space] ⇌ D-alanine [periplasm]

62. D-Alanine Transport via Proton Symport, periplasmatic
   D-alanine [periplasm] + H+ [periplasm] ⇌ D-alanine [cytosol] + H+ [cytosol]

63. L-alanine diffusion extracellular to periplasm
   L-alanine [extracellular space] ⇌ L-alanine [periplasm]

64. Transport of Alanine via Pat4, periplasmatic
   L-alanine [periplasm] ⇌ L-alanine [cytosol]

65. L-alanine transport in via proton symport, periplasmatic
   L-alanine [periplasm] + H+ [periplasm] → L-alanine [cytosol] + H+ [cytosol]

66. Allantoin diffusion extracellular to periplasm
   Allantoin [extracellular space] ⇌ Allantoin [periplasm]

67. Allatoin transport in via proton symport, periplasmatic
   Allantoin [periplasm] + H+ [periplasm] ⇌ Allantoin [cytosol] + H+ [cytosol]

68. 7-Amino Nitrozepam diffusion extracellular to periplasm
   7-Amino Nitrozepam [extracellular space] ⇌ 7-Amino Nitrozepam [periplasm]

69. L-arabinose diffusion extracellular to periplasm
   L-arabinose [extracellular space] ⇌ L-arabinose [periplasm]

70. L-arabinose transport via ABC system, periplasmatic, EC 3.6.3.17
   L-arabinose [periplasm] + ATP [cytosol] + H2O [cytosol] → ADP [cytosol] + L-arabinose [cytosol] + H+ [cytosol] + phosphate [cytosol]

71. Arbutin diffusion extracellular to periplasm
   Arbutin [extracellular space] ⇌ Arbutin [periplasm]

72. arbutin transport via PEP:Pyr PTS, periplasmatic
   Arbutin [periplasm] + Phosphoenolpyruvate [cytosol] → Arbutin 6-phosphate [cytosol] + Pyruvate [cytosol]

73. L-arginine diffusion extracellular to periplasm
   L-arginine [extracellular space] ⇌ L-arginine [periplasm]

74. Y+Lat2 Utilized Transport, periplasmatic
   L-arginine [periplasm] + Ornithine [cytosol] ⇌ L-arginine [cytosol] + Ornithine [periplasm]

75. ornithine transport via ABC system, periplasmatic, EC 3.6.3.21
   ATP [cytosol] + H2O [cytosol] + Ornithine [periplasm] → ADP [cytosol] + H+ [cytosol] + Ornithine [cytosol] + phosphate [cytosol]

76. orntithine reversible transport in via proton symport, periplasmatic
   H+ [periplasm] + Ornithine [periplasm] ⇌ H+ [cytosol] + Ornithine [cytosol]

77. putrescine/ornithine antiporter, periplasmatic
   Ornithine [cytosol] + Putrescine [periplasm] ⇌ Ornithine [periplasm] + Putrescine [cytosol]

78. Ornithine diffusion extracellular to periplasm
   Ornithine [extracellular space] ⇌ Ornithine [periplasm]

79. L-aspartate diffusion extracellular to periplasm
   L-aspartate [extracellular space] ⇌ L-aspartate [periplasm]

80. L-aspartate transport via ABC system, periplasmatic, EC 3.6.3.21
   L-aspartate [periplasm] + ATP [cytosol] + H2O [cytosol] → ADP [cytosol] + L-aspartate [cytosol] + H+ [cytosol] + phosphate [cytosol]

81. Aspartate transport via proton symport (2 H) irreversible, periplasmatic
   L-aspartate [periplasm] + 2 H+ [periplasm] → L-aspartate [cytosol] + 2 H+ [cytosol]

82. L-asparate transport via proton symport (3 H), periplasmatic
   L-aspartate [periplasm] + 3 H+ [periplasm] → L-aspartate [cytosol] + 3 H+ [cytosol]

83. (R)-3-hydroxybutyrate diffusion extracellular to periplasm
   (R)-3-hydroxybutyrate [extracellular space] ⇌ (R)-3-hydroxybutyrate [periplasm]

84. Transport of (R)-3-hydroxybutanoate [extraorganism-cytosol](passive), periplasmatic
   (R)-3-hydroxybutyrate [periplasm] ⇌ (R)-3-hydroxybutyrate [cytosol]

85. Benzamide transport via proton symport, periplasm
   Benzamide [periplasm] + H+ [periplasm] ⇌ Benzamide [cytosol] + H+ [cytosol]

86. beta-glucuronidase reaction product export Benzoate, periplasmatic
   benzoate [cytosol] → benzoate [periplasm]

87. benzoate diffusion extracellular to periplasm
   benzoate [extracellular space] ⇌ benzoate [periplasm]

88. calcium(2+) diffusion extracellular to periplasm, EC 3.6.3.8
   calcium(2+) [extracellular space] ⇌ calcium(2+) [periplasm]

89. Calcium transport via proton antiport, irreversible, periplasmatic
   calcium(2+) [periplasm] + H+ [cytosol] → calcium(2+) [cytosol] + H+ [periplasm]

90. Cob(I)alamin diffusion extracellular to periplasm
   Cob(I)alamin [extracellular space] ⇌ Cob(I)alamin [periplasm]

91. Cob(1)alamin transport via ABC system, periplasmatic, EC 3.6.3.33
   ATP [cytosol] + Cob(I)alamin [periplasm] + H2O [cytosol] → ADP [cytosol] + Cob(I)alamin [cytosol] + H+ [cytosol] + phosphate [cytosol]

92. Cobalamin secretion, periplasmatic
   Cob(I)alamin [cytosol] → Cob(I)alamin [periplasm]

93. Cob(II)alamin diffusion extracellular to periplasm
   Cob(II)alamin [extracellular space] ⇌ Cob(II)alamin [periplasm]

94. Cob(II)alamin transport via ABC system, periplasmatic
   ATP [cytosol] + Cob(II)alamin [periplasm] + H2O [cytosol] → ADP [cytosol] + Cob(II)alamin [cytosol] + H+ [cytosol] + phosphate [cytosol]

95. cadmium transport out via ABC system, periplasmatic
   ATP [cytosol] + Cadmium [cytosol] + H2O [cytosol] → ADP [cytosol] + Cadmium [periplasm] + H+ [cytosol] + phosphate [cytosol]

96. Cadmium diffusion extracellular to periplasm
   Cadmium [extracellular space] ⇌ Cadmium [periplasm]

97. L-cysteinylglycine diffusion extracellular to periplasm
   L-cysteinylglycine [extracellular space] ⇌ L-cysteinylglycine [periplasm]

98. L-cysteinylglycine transport via ABC system, periplasmatic
   ATP [cytosol] + L-cysteinylglycine [periplasm] + H2O [cytosol] → ADP [cytosol] + L-cysteinylglycine [cytosol] + H+ [cytosol] + phosphate [cytosol]

99. Chloramphenicol diffusion extracellular to periplasm
   Chloramphenicol [extracellular space] ⇌ Chloramphenicol [periplasm]

100. Citrate diffusion extracellular to periplasm
   Citrate [extracellular space] ⇌ Citrate [periplasm]

101. citrate transport in via proton symport, periplasmatic
   Citrate [periplasm] + H+ [periplasm] → Citrate [cytosol] + H+ [cytosol]

102. Citrate transport via succinate antiport, periplasmatic
   Citrate [periplasm] + Succinate [cytosol] ⇌ Citrate [cytosol] + Succinate [periplasm]

103. succinate transport via proton symport (2 H), periplasmatic
   2 H+ [periplasm] + Succinate [periplasm] → 2 H+ [cytosol] + Succinate [cytosol]

104. Succinate transport via diffusion, periplasmatic
   Succinate [cytosol] ⇌ Succinate [periplasm]

105. Succintate transport via proton symport (3 H), periplasmatic
   3 H+ [periplasm] + Succinate [periplasm] → 3 H+ [cytosol] + Succinate [cytosol]

106. Succinate diffusion extracellular to periplasm
   Succinate [extracellular space] ⇌ Succinate [periplasm]

107. Chloride diffusion extracellular to periplasm
   Chloride [extracellular space] ⇌ Chloride [periplasm]

108. Major Facilitator(MFS) TCDB:2.A.1.14.6, periplasmatic
   Chloride [periplasm] ⇌ Chloride [cytosol]

109. carbon dioxide diffusion extracellular to periplasm
   CO2 [extracellular space] ⇌ CO2 [periplasm]

110. CO2 Transporter via Diffusion, periplasmatic
   CO2 [periplasm] ⇌ CO2 [cytosol]

111. Co2+ diffusion extracellular to periplasm
   Co2+ [extracellular space] ⇌ Co2+ [periplasm]

112. cobalt transport in/out via permease (no H+), periplasmatic
   Co2+ [cytosol] ⇌ Co2+ [periplasm]

113. L-Carnitine diffusion extracellular to periplasm
   L-Carnitine [extracellular space] ⇌ L-Carnitine [periplasm]

114. Carnitine/butyrobetaine antiporter, periplasmatic
   L-Carnitine [periplasm] + gamma-butyrobetaine [cytosol] ⇌ L-Carnitine [cytosol] + gamma-butyrobetaine [periplasm]

115. gamma-butyrobetaine diffusion extracellular to periplasm
   gamma-butyrobetaine [extracellular space] ⇌ gamma-butyrobetaine [periplasm]

116. cytosine diffusion extracellular to periplasm
   cytosine [extracellular space] ⇌ cytosine [periplasm]

117. cytosine transport in via proton symport, periplasmatic
   cytosine [periplasm] + H+ [periplasm] → cytosine [cytosol] + H+ [cytosol]

118. crotonobetaine diffusion extracellular to periplasm
   crotonobetaine [extracellular space] ⇌ crotonobetaine [periplasm]

119. Crotonobetaine transport, periplasmatic
   crotonobetaine [cytosol] → crotonobetaine [periplasm]

120. Cu2+ diffusion extracellular to periplasm
   Cu2+ [extracellular space] ⇌ Cu2+ [periplasm]

121. Copper transport via ABC system, periplasmatic
   ATP [cytosol] + Cu2+ [periplasm] + H2O [cytosol] → ADP [cytosol] + Cu2+ [cytosol] + H+ [cytosol] + phosphate [cytosol]

122. Copper export via ATPase, periplasmatic
   ATP [cytosol] + Cu2+ [cytosol] + H2O [cytosol] → ADP [cytosol] + Cu2+ [periplasm] + H+ [cytosol] + phosphate [cytosol]

123. L-cysteine diffusion extracellular to periplasm
   L-cysteine [extracellular space] ⇌ L-cysteine [periplasm]

124. L-cysteine reversible transport via proton symport, periplasmatic
   L-cysteine [periplasm] + H+ [periplasm] ⇌ L-cysteine [cytosol] + H+ [cytosol]

125. Clonazepam diffusion extracellular to periplasm
   Clonazepam [extracellular space] ⇌ Clonazepam [periplasm]

126. Gemcitabine diffusion extracellular to periplasm
   Gemcitabine [extracellular space] ⇌ Gemcitabine [periplasm]

127. Cytidine Deaminase (Gemcitabine), periplasmatic
   Gemcitabine + H2O + H+ → 2,2-Difluorodeoxyuridine + Ammonium  (periplasm)

128. 2,2-Difluorodeoxyuridine diffusion extracellular to periplasm
   2,2-Difluorodeoxyuridine [extracellular space] ⇌ 2,2-Difluorodeoxyuridine [periplasm]

129. Dimethyl sulfoxide diffusion extracellular to periplasm
   Dimethyl sulfoxide [extracellular space] ⇌ Dimethyl sulfoxide [periplasm]

130. Dimethyl sulfide diffusion extracellular to periplasm
   Dimethyl sulfide [extracellular space] ⇌ Dimethyl sulfide [periplasm]

131. 2-deoxy-D-ribose diffusion extracellular to periplasm
   2-deoxy-D-ribose [extracellular space] ⇌ 2-deoxy-D-ribose [periplasm]

132. Deoxyribose transport via ABC system, periplasmatic
   ATP [cytosol] + 2-deoxy-D-ribose [periplasm] + H2O [cytosol] → ADP [cytosol] + 2-deoxy-D-ribose [cytosol] + H+ [cytosol] + phosphate [cytosol]

133. etha[c] diffusion extracellular to periplasm
   Ethanolamine [extracellular space] ⇌ Ethanolamine [periplasm]

134. Ethanolamine transport in via proton symport, periplasmatic
   Ethanolamine [periplasm] + H+ [periplasm] → Ethanolamine [cytosol] + H+ [cytosol]

135. ethanol diffusion extracellular to periplasm
   Ethanol [extracellular space] ⇌ Ethanol [periplasm]

136. ethanol reversible transport via proton symport, periplasmatic
   Ethanol [periplasm] + H+ [periplasm] ⇌ Ethanol [cytosol] + H+ [cytosol]

137. 5-Fluorocytosine diffusion extracellular to periplasm
   5-Fluorocytosine [extracellular space] ⇌ 5-Fluorocytosine [periplasm]

138. 5-fluorocytosine transport via Faciliated Diffusion, periplasmatic
   5-Fluorocytosine [periplasm] ⇌ 5-Fluorocytosine [cytosol]

139. Fe2+ diffusion extracellular to periplasm
   Fe2+ [extracellular space] ⇌ Fe2+ [periplasm]

140. iron (II) transport via ABC system, periplasmatic
   ATP [cytosol] + Fe2+ [periplasm] + H2O [cytosol] → ADP [cytosol] + Fe2+ [cytosol] + H+ [cytosol] + phosphate [cytosol]

141. Fe3+ diffusion extracellular to periplasm
   Fe3+ [extracellular space] ⇌ Fe3+ [periplasm]

142. iron (III) transport via ABC system, periplasmatic, EC 3.6.3.30
   ATP [cytosol] + Fe3+ [periplasm] + H2O [cytosol] → ADP [cytosol] + Fe3+ [cytosol] + H+ [cytosol] + phosphate [cytosol]

143. Ferrichrome diffusion extracellular to periplasm
   Ferrichrome [extracellular space] ⇌ Ferrichrome [periplasm]

144. Ferrichrome transport via ABC module, periplasmatic, EC 3.6.3.34
   ATP [cytosol] + Ferrichrome [periplasm] + H2O [cytosol] → ADP [cytosol] + Ferrichrome [cytosol] + H+ [cytosol] + phosphate [cytosol]

145. Formate diffusion extracellular to periplasm
   Formate [extracellular space] ⇌ Formate [periplasm]

146. formate transport in via proton symport, periplasmatic
   Formate [periplasm] + H+ [periplasm] ⇌ Formate [cytosol] + H+ [cytosol]

147. D-Fructose diffusion extracellular to periplasm
   D-Fructose [extracellular space] ⇌ D-Fructose [periplasm]

148. D-fructose transport via PEP:Pyr PTS, periplasmatic
   D-Fructose [periplasm] + Phosphoenolpyruvate [cytosol] → D-Fructose 1-phosphate [cytosol] + Pyruvate [cytosol]

149. L-Fucose 1-phosphate diffusion extracellular to periplasm
   L-Fucose 1-phosphate [extracellular space] ⇌ L-Fucose 1-phosphate [periplasm]

150. Fucose 1-phosphate transport via phosphate antiport, periplasmatic
   L-Fucose 1-phosphate [periplasm] + 2 phosphate [cytosol] ⇌ L-Fucose 1-phosphate [cytosol] + 2 phosphate [periplasm]

151. L-fucose diffusion extracellular to periplasm
   L-fucose [extracellular space] ⇌ L-fucose [periplasm]

152. L-fucose transport via proton symport (2 per proton), periplasmatic
   2 L-fucose [periplasm] + H+ [periplasm] ⇌ 2 L-fucose [cytosol] + H+ [cytosol]

153. Fumarate diffusion extracellular to periplasm
   Fumarate [extracellular space] ⇌ Fumarate [periplasm]

154. Fumarate transport via proton symport (2 H), periplasmatic
   Fumarate [periplasm] + 2 H+ [periplasm] → Fumarate [cytosol] + 2 H+ [cytosol]

155. fumarate reversible transport via symport, periplasmatic
   Fumarate [periplasm] + H+ [periplasm] ⇌ Fumarate [cytosol] + H+ [cytosol]

156. D-Glucose 6-phosphate diffusion extracellular to periplasm
   D-Glucose 6-phosphate [extracellular space] ⇌ D-Glucose 6-phosphate [periplasm]

157. Glucose-6-phosphate transport via phosphate antiport, periplasmatic
   D-Glucose 6-phosphate [periplasm] + 2 phosphate [cytosol] → D-Glucose 6-phosphate [cytosol] + 2 phosphate [periplasm]

158. D-Galactonate diffusion extracellular to periplasm
   D-Galactonate [extracellular space] ⇌ D-Galactonate [periplasm]

159. D-galactonate transport via proton symport, reversible, periplasmatic
   D-Galactonate [periplasm] + H+ [periplasm] ⇌ D-Galactonate [cytosol] + H+ [cytosol]

160. D-Galactarate diffusion extracellular to periplasm
   D-Galactarate [extracellular space] ⇌ D-Galactarate [periplasm]

161. galactarate transport in via proton symport, periplasmatic
   D-Galactarate [periplasm] + H+ [periplasm] ⇌ D-Galactarate [cytosol] + H+ [cytosol]

162. galactitol diffusion extracellular to periplasm
   galactitol [extracellular space] ⇌ galactitol [periplasm]

163. Galactitol transport via PEP:Pyr PTS, periplasmatic
   galactitol [periplasm] + Phosphoenolpyruvate [cytosol] → Galactitol 1-phosphate [cytosol] + Pyruvate [cytosol]

164. galacturonate transport in via proton symport, periplasmatic
   D-Galacturonate [cytosol] + H+ [cytosol] ⇌ D-Galacturonate [periplasm] + H+ [periplasm]

165. D-Galacturonate diffusion extracellular to periplasm
   D-Galacturonate [extracellular space] ⇌ D-Galacturonate [periplasm]

166. D-Galactose diffusion extracellular to periplasm
   D-Galactose [extracellular space] ⇌ D-Galactose [periplasm]

167. D-galactose transport via ABC system, periplasmatic, EC 3.6.3.17
   ATP [cytosol] + D-Galactose [periplasm] + H2O [cytosol] → ADP [cytosol] + D-Galactose [cytosol] + H+ [cytosol] + phosphate [cytosol]

168. D-Galactose Transport via Proton Symport, periplasmatic
   D-Galactose [periplasm] + 2 H+ [periplasm] ⇌ D-Galactose [cytosol] + 2 H+ [cytosol]

169. D-Glucosamine diffusion extracellular to periplasm
   D-Glucosamine [extracellular space] ⇌ D-Glucosamine [periplasm]

170. D-glucosamine transport via PEP:Pyr PTS, periplasmatic
   D-Glucosamine [periplasm] + Phosphoenolpyruvate [cytosol] → D-Glucosamine 6-phosphate [cytosol] + Pyruvate [cytosol]

171. glucosamine transport (proton symport), periplasmatic
   D-Glucosamine [periplasm] + H+ [periplasm] ⇌ D-Glucosamine [cytosol] + H+ [cytosol]

172. gamma-butyrobetaine transport, periplasmatic
   gamma-butyrobetaine [cytosol] → gamma-butyrobetaine [periplasm]

173. glycolaldehyde diffusion extracellular to periplasm
   glycolaldehyde [extracellular space] ⇌ glycolaldehyde [periplasm]

174. Glycoaldehydye reversible transport, periplasmatic
   glycolaldehyde [periplasm] ⇌ glycolaldehyde [cytosol]

175. D-gluconate diffusion extracellular to periplasm
   D-gluconate [extracellular space] ⇌ D-gluconate [periplasm]

176. D-gluconate transport via proton symport, reversible, periplasmatic
   D-gluconate [periplasm] + H+ [periplasm] ⇌ D-gluconate [cytosol] + H+ [cytosol]

177. D-glucarate(2-) diffusion extracellular to periplasm
   D-glucarate(2-) [extracellular space] ⇌ D-glucarate(2-) [periplasm]

178. glucarate transport in via proton symport, periplasmatic
   D-glucarate(2-) [periplasm] + H+ [periplasm] ⇌ D-glucarate(2-) [cytosol] + H+ [cytosol]

179. D-glucuronate diffusion extracellular to periplasm
   D-glucuronate [extracellular space] ⇌ D-glucuronate [periplasm]

180. glucuronate transport in via proton symport, periplasmatic
   D-glucuronate [periplasm] + H+ [periplasm] ⇌ D-glucuronate [cytosol] + H+ [cytosol]

181. D-glucose diffusion extracellular to periplasm
   D-glucose [extracellular space] ⇌ D-glucose [periplasm]

182. D-glucose transport via ABC system, periplasmatic, EC 3.6.3.17
   ATP [cytosol] + D-glucose [periplasm] + H2O [cytosol] → ADP [cytosol] + D-glucose [cytosol] + H+ [cytosol] + phosphate [cytosol]

183. D-glucose transport via PEP:Pyr PTS, periplasmatic
   D-glucose [periplasm] + Phosphoenolpyruvate [cytosol] → D-Glucose 6-phosphate [cytosol] + Pyruvate [cytosol]

184. D-glucose transport in via proton symport, periplasmatic
   D-glucose [periplasm] + H+ [periplasm] → D-glucose [cytosol] + H+ [cytosol]

185. L-glutamine diffusion extracellular to periplasm
   L-glutamine [extracellular space] ⇌ L-glutamine [periplasm]

186. L-glutamine transport via ABC system, periplasmatic, EC 3.6.3.21
   ATP [cytosol] + L-glutamine [periplasm] + H2O [cytosol] → ADP [cytosol] + L-glutamine [cytosol] + H+ [cytosol] + phosphate [cytosol]

187. L-glutamate diffusion extracellular to periplasm
   L-glutamate [extracellular space] ⇌ L-glutamate [periplasm]

188. L-glutamate transport via ABC system, periplasmatic, EC 3.6.3.21
   ATP [cytosol] + L-glutamate [periplasm] + H2O [cytosol] → ADP [cytosol] + L-glutamate [cytosol] + H+ [cytosol] + phosphate [cytosol]

189. L-glutamate transport via proton symport, reversible, periplasmatic
   L-glutamate [periplasm] + H+ [periplasm] ⇌ L-glutamate [cytosol] + H+ [cytosol]

190. Major Facilitator (Mfs) Tcdb:2.A.18.6.3, periplasmatic
   L-glutamate [periplasm] + Sodium [periplasm] → L-glutamate [cytosol] + Sodium [cytosol]

191. Glycyl-L-asparagine diffusion extracellular to periplasm
   Glycyl-L-asparagine [extracellular space] ⇌ Glycyl-L-asparagine [periplasm]

192. Glycyl-L-asparagine transport via ABC system, periplasmatic
   ATP [cytosol] + Glycyl-L-asparagine [periplasm] + H2O [cytosol] → ADP [cytosol] + Glycyl-L-asparagine [cytosol] + H+ [cytosol] + phosphate [cytosol]

193. Glycyl-L-aspartate diffusion extracellular to periplasm
   Glycyl-L-aspartate [extracellular space] ⇌ Glycyl-L-aspartate [periplasm]

194. Glycyl-L-aspartate transport via ABC system, periplasmatic
   ATP [cytosol] + Glycyl-L-aspartate [periplasm] + H2O [cytosol] → ADP [cytosol] + Glycyl-L-aspartate [cytosol] + H+ [cytosol] + phosphate [cytosol]

195. glycine betaine diffusion extracellular to periplasm
   glycine betaine [extracellular space] ⇌ glycine betaine [periplasm]

196. Glycine betaine transport via ABC system, periplasmatic
   ATP [cytosol] + glycine betaine [periplasm] + H2O [cytosol] → ADP [cytosol] + glycine betaine [cytosol] + H+ [cytosol] + phosphate [cytosol]

197. Glycerol 3-phosphate diffusion extracellular to periplasm
   Glycerol 3-phosphate [extracellular space] ⇌ Glycerol 3-phosphate [periplasm]

198. sn-Glycerol 3-phosphate transport via ABC system, periplasmatic, EC 3.6.3.20
   ATP [cytosol] + Glycerol 3-phosphate [periplasm] + H2O [cytosol] → ADP [cytosol] + Glycerol 3-phosphate [cytosol] + H+ [cytosol] + phosphate [cytosol]

199. glycerol-3-phosphate transport in via proton symport irreversible, periplasmatic
   Glycerol 3-phosphate [periplasm] + H+ [periplasm] → Glycerol 3-phosphate [cytosol] + H+ [cytosol]

Subsystem: Transport, periplasmatic